Cardiolipin Biosynthesis CL(a-13:0/i-17:0/i-24:0/i-24:0) (SMP0047191, PW048097)

Organism: Homo sapiens
Category: Disease

Reactions:
1. NADH + Dihydroxyacetone phosphate + Hydrogen Ion => NAD + Glycerol 3-phosphate; catalyst: Glycerol-3-phosphate dehydrogenase [NAD(+)], cytoplasmic (GPD1)
2. Anteisotridecanoyl-CoA + Glycerol 3-phosphate => Coenzyme A + LPA(a-13:0/0:0); catalyst: Glycerol-3-phosphate acyltransferase 1, mitochondrial (GPAM)
3. Isoheptadecanoyl-CoA + LPA(a-13:0/0:0) => Coenzyme A + PA(a-13:0/i-17:0); catalyst: 1-acyl-sn-glycerol-3-phosphate acyltransferase epsilon (AGPAT5)
4. Cytidine triphosphate + PA(a-13:0/i-17:0) => CDP-DG(a-13:0/i-17:0) + Pyrophosphate; catalyst: Phosphatidate cytidylyltransferase 2 (CDS2); EC 2.7.7.41
5. CDP-DG(a-13:0/i-17:0) + Glycerol 3-phosphate => Cytidine monophosphate + PGP(a-13:0/i-17:0); catalyst: CDP-diacylglycerol--glycerol-3-phosphate 3-phosphatidyltransferase, mitochondrial (PGS1); EC 2.7.8.5
6. Water + PGP(a-13:0/i-17:0) => Phosphate + PG(a-13:0/i-17:0); catalyst: Phosphatidylglycerophosphatase and protein-tyrosine phosphatase 1 (PTPMT1)
7. CDP-DG(i-24:0/i-24:0) + PG(a-13:0/i-17:0) => Cytidine monophosphate + CL(a-13:0/i-17:0/i-24:0/i-24:0); catalyst: Cardiolipin synthase (CRLS1)

Linked pathways:
Glycolysis via Dihydroxyacetone phosphate

Proteins:
Phosphatidate cytidylyltransferase 2 (CDS2, O95674); Cardiolipin synthase (CRLS1, Q9UJA2); CDP-diacylglycerol--glycerol-3-phosphate 3-phosphatidyltransferase, mitochondrial (PGS1, Q32NB8); Glycerol-3-phosphate acyltransferase 1, mitochondrial (GPAM, Q9HCL2); Glycerol-3-phosphate dehydrogenase [NAD(+)], cytoplasmic (GPD1, P21695); Phosphatidylglycerophosphatase and protein-tyrosine phosphatase 1 (PTPMT1, Q8WUK0); 1-acyl-sn-glycerol-3-phosphate acyltransferase epsilon (AGPAT5, Q9NUQ2)

Metabolites:
Anteisotridecanoyl-CoA; CDP-DG(a-13:0/i-17:0); CDP-DG(i-24:0/i-24:0); CL(a-13:0/i-17:0/i-24:0/i-24:0); Coenzyme A; Cytidine monophosphate; Cytidine triphosphate; Dihydroxyacetone phosphate; Glycerol 3-phosphate; Hydrogen Ion; Isoheptadecanoyl-CoA; LPA(a-13:0/0:0); NAD; NADH; PA(a-13:0/i-17:0); PG(a-13:0/i-17:0); PGP(a-13:0/i-17:0); Phosphate; Pyrophosphate; Water

Summary:
Cardiolipin (CL) is an important component of the inner mitochondrial membrane where it constitutes about 20% of the total lipid composition. It is essential for the optimal function of numerous enzymes that are involved in mitochondrial energy metabolism. (Wikipedia) Cardiolipin biosynthesis occurs mainly in the mitochondria, but there also exists an alternative synthesis route for CDP-diacylglycerol that takes place in the endoplasmic reticulum. This second route may supplement this pathway. All membrane-localized enzymes are coloured dark green in the image. First, dihydroxyacetone phosphate (or glycerone phosphate) from glycolysis is used by the cytosolic enzyme glycerol-3-phosphate dehydrogenase [NAD(+)] to synthesize sn-glycerol 3-phosphate. Second, the mitochondrial outer membrane enzyme glycerol-3-phosphate acyltransferase esterifies an acyl-group to the sn-1 position of sn-glycerol 3-phosphate to form 1-acyl-sn-glycerol 3-phosphate (lysophosphatidic acid or LPA). Third, the enzyme 1-acyl-sn-glycerol-3-phosphate acyltransferase converts LPA into phosphatidic acid (PA or 1,2-diacyl-sn-glycerol 3-phosphate) by esterifying an acyl-group to the sn-2 position of the glycerol backbone. PA is then transferred to the inner mitochondrial membrane to continue cardiolipin synthesis. Fourth, magnesium-dependent phosphatidate cytidylyltransferase catalyzes the conversion of PA into CDP-diacylglycerol. Fifth, CDP-diacylglycerol--glycerol-3-phosphate 3-phosphatidyltransferase synthesizes phosphatidylglycerophosphate (PGP). Sixth, phosphatidylglycerophosphatase and protein-tyrosine phosphatase dephosphorylates PGP to form phosphatidylglycerol (PG). Last, cardiolipin synthase catalyzes the synthesis of cardiolipin by transferring a phosphatidyl group from a second CDP-diacylglycerol to PG. It requires a divalent metal cation cofactor. Newly synthesized cardiolipins undergo remodeling, a process carried out by the enzyme tafazzin. A mutated tafazzin gene disrupts this post-synthetic remodeling and causes Barth syndrome (BTHS), an X-linked human disease (PMID: 16973164). BTHS patients seem to lack acyl specificity and consequently, many potential cardiolipin species can exist (PMID: 16226238).

References:
PMID 16678169, PMID 21173190, PMID 22409430, PMID 18238778, PMID 16460752, PMID 24549054, PMID 7772607, PMID 14702039, PMID 17974005